A KEGG organism pathway
Organism: Acidipropionibacterium virtanenii (Prokaryotes > Bacteria > Actinomycetota > Acidipropionibacterium) (part 1 of 2)
The steps and any description are KEGG's general ones. This genome's genes are matched to them by orthology.

[Reaction sequence 1]
Step 1: L-Aspartate => Iminoaspartate. L-Aspartate + Oxygen <=> Iminoaspartate + Hydrogen peroxide (R00481, EC 1.4.3.16). Catalysed by L-aspartate oxidase: nadB (JS278_01883).
Step 2: Iminoaspartate => Quinolinate. Quinolinate + 2 H2O + Orthophosphate <=> Iminoaspartate + Glycerone phosphate (R04292, EC 2.5.1.72). Catalysed by quinolinate synthase: nadA (JS278_01882).
Step 3: Quinolinate => Nicotinate D-ribonucleotide. Nicotinate D-ribonucleotide + Diphosphate + CO2 <=> Quinolinate + 5-Phospho-alpha-D-ribose 1-diphosphate (R03348, EC 2.4.2.19). Catalysed by nicotinate-nucleotide pyrophosphorylase (carboxylating): nadC (JS278_01884).
Step 4: Nicotinate D-ribonucleotide => Deamino-NAD+. ATP + Nicotinate D-ribonucleotide <=> Diphosphate + Deamino-NAD+ (R03005, EC 2.7.7.18). Catalysed by nicotinate-nucleotide adenylyltransferase: nadD (JS278_01990).
Step 5: Deamino-NAD+ => NAD+. ATP + Deamino-NAD+ + Ammonia <=> AMP + Diphosphate + NAD+ (R00189, EC 6.3.1.5). Catalysed by NAD+ synthase: nadE_2 (JS278_01532). Alternatively: ATP + Deamino-NAD+ + L-Glutamine + H2O <=> AMP + Diphosphate + NAD+ + L-Glutamate (R00257, EC 6.3.5.1). Catalysed by NAD+ synthase (glutamine-hydrolysing): nadE_1 (JS278_00208).

[Reaction sequence 2]
Step 1: UMP <=> UDP. ATP + UMP <=> ADP + UDP (R00158, EC 2.7.4.22). Catalysed by uridylate kinase: pyrH (JS278_01286).
Step 2: UDP <=> UTP. ATP + UDP <=> ADP + UTP (R00156, EC 2.7.4.6). Catalysed by nucleoside-diphosphate kinase: ndkA (JS278_02002).
Step 3: UTP => CTP. ATP + UTP + Ammonia <=> ADP + Orthophosphate + CTP (R00571, EC 6.3.4.2). Catalysed by CTP synthase: pyrG (JS278_01395). Alternatively: ATP + UTP + L-Glutamine + H2O <=> ADP + Orthophosphate + CTP + L-Glutamate (R00573, EC 6.3.4.2). Catalysed by CTP synthase: pyrG.
Step 4: CTP <=> CDP. ATP + CDP <=> ADP + CTP (R00570, EC 2.7.4.6). Catalysed by nucleoside-diphosphate kinase: ndkA.

[Reaction sequence 3]
Step 1: Pantothenate => D-4'-Phosphopantothenate. ATP + Pantothenate <=> ADP + D-4'-Phosphopantothenate (R03018, EC 2.7.1.33). Catalysed by type I pantothenate kinase: coaA (JS278_00997).
Step 2: D-4'-Phosphopantothenate => (R)-4'-Phosphopantothenoyl-L-cysteine. CTP + D-4'-Phosphopantothenate + L-Cysteine <=> CMP + Diphosphate + (R)-4'-Phosphopantothenoyl-L-cysteine (R04231, EC 6.3.2.5). Catalysed by phosphopantothenoylcysteine decarboxylase / phosphopantothenate---cysteine ligase: coaBC (JS278_01643).
Step 3: (R)-4'-Phosphopantothenoyl-L-cysteine => Pantetheine 4'-phosphate. (R)-4'-Phosphopantothenoyl-L-cysteine <=> Pantetheine 4'-phosphate + CO2 (R03269, EC 4.1.1.36). Catalysed by phosphopantothenoylcysteine decarboxylase / phosphopantothenate---cysteine ligase: coaBC.
Step 4: Pantetheine 4'-phosphate => Dephospho-CoA. ATP + Pantetheine 4'-phosphate <=> Diphosphate + Dephospho-CoA (R03035, EC 2.7.7.3). Catalysed by pantetheine-phosphate adenylyltransferase: coaD (JS278_01333).
Step 5: Dephospho-CoA => CoA. ATP + Dephospho-CoA <=> ADP + CoA (R00130, EC 2.7.1.24). Catalysed by dephospho-CoA kinase: coaE (JS278_02020).

[Reaction sequence 4]
Step 1: IMP => N6-(1,2-Dicarboxyethyl)-AMP. GTP + IMP + L-Aspartate <=> GDP + Orthophosphate + N6-(1,2-Dicarboxyethyl)-AMP (R01135, EC 6.3.4.4). Catalysed by adenylosuccinate synthase: purA (JS278_00759).
Step 2: N6-(1,2-Dicarboxyethyl)-AMP => AMP. N6-(1,2-Dicarboxyethyl)-AMP <=> Fumarate + AMP (R01083, EC 4.3.2.2). Catalysed by adenylosuccinate lyase: purB (JS278_00764).
Step 3: AMP => ADP. ATP + AMP <=> 2 ADP (R00127, EC 2.7.4.3). Catalysed by adenylate kinase: adk (JS278_00966).
Step 4: ADP => ATP. ATP + NDP <=> ADP + Nucleoside triphosphate (R00331, EC 2.7.4.6). Catalysed by nucleoside-diphosphate kinase: ndkA.

[Reaction sequence 5]
Step 1: Tetrahydrofolate => 5,10-Methylenetetrahydrofolate. 5,10-Methylenetetrahydrofolate + Glycine + H2O <=> Tetrahydrofolate + L-Serine (R00945, EC 2.1.2.1). Catalysed by glycine hydroxymethyltransferase: glyA (JS278_02489).
Step 2: 5,10-Methylenetetrahydrofolate <=> 5,10-Methenyltetrahydrofolate. 5,10-Methylenetetrahydrofolate + NADP+ <=> 5,10-Methenyltetrahydrofolate + NADPH (R01220, EC 1.5.1.5). Catalysed by methylenetetrahydrofolate dehydrogenase (NADP+) / methenyltetrahydrofolate cyclohydrolase: folD (JS278_01047).
Step 3: 5,10-Methenyltetrahydrofolate <=> 10-Formyltetrahydrofolate. 5,10-Methenyltetrahydrofolate + H2O <=> 10-Formyltetrahydrofolate + H+ (R01655, EC 3.5.4.9). Catalysed by methylenetetrahydrofolate dehydrogenase (NADP+) / methenyltetrahydrofolate cyclohydrolase: folD.
Step 4: 10-Formyltetrahydrofolate => Tetrahydrofolate. Tetrahydrofolate + Formate + ATP <=> ADP + Orthophosphate + 10-Formyltetrahydrofolate (R00943, EC 6.3.4.3). Catalysed by formate--tetrahydrofolate ligase: fhs (JS278_00097).

[Reaction sequence 6]
Step 1: Octanoyl-[acp] => [Lipoyl-carrier protein E2]-N6-octanoyl-L-lysine. Octanoyl-[acp] + Lipoyl-carrier protein E2 <=> [Lipoyl-carrier protein E2]-N6-octanoyl-L-lysine + Acyl-carrier protein (R12427, EC 2.3.1.181). Catalysed by lipoyl(octanoyl) transferase: lipB (JS278_02107).
Step 2: [Lipoyl-carrier protein E2]-N6-octanoyl-L-lysine => Enzyme N6-(dihydrolipoyl)lysine. [Lipoyl-carrier protein E2]-N6-octanoyl-L-lysine + [Fe-S] cluster scaffold protein carrying a [4Fe-4S]2+ cluster + 2 S-Adenosyl-L-methionine + 2 Reduced [2Fe-2S] ferredoxin + 8 H+ <=> Enzyme N6-(dihydrolipoyl)lysine + [Fe-S] cluster scaffold protein + 2 Hydrogen sulfide + 4 Fe2+ + 2 L-Methionine + 2 5'-Deoxyadenosine + 2 Oxidized [2Fe-2S] ferredoxin (R12423, EC 2.8.1.8). Catalysed by lipoyl synthase: lipA (JS278_02111).
Step 3: From the substrate of step 1: Octanoyl-[acp] => [Glycine cleavage system H]-N6-octanoyl-L-lysine. Octanoyl-[acp] + Glycine cleavage system H <=> [Glycine cleavage system H]-N6-octanoyl-L-lysine + Acyl-carrier protein (R12428, EC 2.3.1.181). Catalysed by lipoyl(octanoyl) transferase: lipB.
Step 4: [Glycine cleavage system H]-N6-octanoyl-L-lysine => Dihydrolipoylprotein. [Glycine cleavage system H]-N6-octanoyl-L-lysine + [Fe-S] cluster scaffold protein carrying a [4Fe-4S]2+ cluster + 2 S-Adenosyl-L-methionine + 2 Reduced [2Fe-2S] ferredoxin + 8 H+ <=> Dihydrolipoylprotein + [Fe-S] cluster scaffold protein + 2 Hydrogen sulfide + 4 Fe2+ + 2 L-Methionine + 2 5'-Deoxyadenosine + 2 Oxidized [2Fe-2S] ferredoxin (R12424, EC 2.8.1.8). Catalysed by lipoyl synthase: lipA.

[Reaction sequence 7 (genes listed for only part of it)]
Step 1: Uroporphyrinogen III => Precorrin 2. 2 S-Adenosyl-L-methionine + Uroporphyrinogen III <=> 2 S-Adenosyl-L-homocysteine + Precorrin 2 (R03194, EC 2.1.1.107). Catalysed by uroporphyrin-III C-methyltransferase: sumT (JS278_02438); uroporphyrinogen III methyltransferase / synthase: nasF (JS278_00713).
Step 2: Precorrin 2 => Sirohydrochlorin. Reaction R03947. No gene is listed for this step.
Step 3: Sirohydrochlorin => Cobalt-sirohydrochlorin. Sirohydrochlorin + Cobalt ion <=> Cobalt-sirohydrochlorin + 2 H+ (R05807, EC 4.99.1.3). Catalysed by sirohydrochlorin cobaltochelatase: cbiX (JS278_02448).
Step 4: Cobalt-sirohydrochlorin => Cobalt-factor III. Cobalt-sirohydrochlorin + S-Adenosyl-L-methionine <=> Cobalt-factor III + S-Adenosyl-L-homocysteine (R05808, EC 2.1.1.151). Catalysed by precorrin-2/cobalt-factor-2 C20-methyltransferase: cobI (JS278_02451).
Step 5: Cobalt-factor III => Cobalt-precorrin 4. S-Adenosyl-L-methionine + Cobalt-factor III + Reduced acceptor <=> S-Adenosyl-L-homocysteine + Cobalt-precorrin 4 + Acceptor (R11580, EC 2.1.1.272). Catalysed by cobalt-precorrin 5A hydrolase / cobalt-factor III methyltransferase / precorrin-3B C17-methyltransferase: cbiH (JS278_02449).
Step 6: Cobalt-precorrin 4 => Cobalt-precorrin 5A. Cobalt-precorrin 4 + S-Adenosyl-L-methionine <=> Cobalt-precorrin 5A + S-Adenosyl-L-homocysteine (R05810, EC 2.1.1.271). Catalysed by precorrin-4/cobalt-precorrin-4 C11-methyltransferase: cbiF (JS278_02450).
Step 7: Cobalt-precorrin 5A => Cobalt-precorrin 5B. Cobalt-precorrin 5A + H2O <=> Cobalt-precorrin 5B + Acetaldehyde (R07772, EC 3.7.1.12). Catalysed by cobalt-precorrin 5A hydrolase / cobalt-factor III methyltransferase / precorrin-3B C17-methyltransferase: cbiH.
Step 8: Cobalt-precorrin 5B => Cobalt-precorrin 6. Reaction R07773. No gene is listed for this step.
Step 9: Cobalt-precorrin 6 => Cobalt-dihydro-precorrin 6. Cobalt-precorrin 6 + NADH + H+ <=> Cobalt-dihydro-precorrin 6 + NAD+ (R05812, EC 1.3.1.106). Catalysed by precorrin-6A/cobalt-precorrin-6A reductase: cobK (JS278_02437).
Step 10: Cobalt-dihydro-precorrin 6 => Cobalt-precorrin 7. Cobalt-dihydro-precorrin 6 + S-Adenosyl-L-methionine <=> Cobalt-precorrin 7 + S-Adenosyl-L-homocysteine + CO2 (R07774, EC 2.1.1.196). Catalysed by precorrin-6B C5,15-methyltransferase / cobalt-precorrin-6B C5,C15-methyltransferase: cobL (JS278_02441).
Step 11: Cobalt-precorrin 7 => Cobalt-precorrin 8. Cobalt-precorrin 7 + S-Adenosyl-L-methionine <=> Cobalt-precorrin 8 + S-Adenosyl-L-homocysteine (R07775, EC 2.1.1.289). Catalysed by precorrin-6B C5,15-methyltransferase / cobalt-precorrin-6B C5,C15-methyltransferase: cobL.
Step 12: Cobalt-precorrin 8 <=> Cobyrinate (R05814, EC 5.4.99.60). Catalysed by precorrin-8X/cobalt-precorrin-8 methylmutase: cobH (JS278_02446).
Step 13: Cobyrinate => Cob(II)yrinate a,c diamide. Cobyrinate + 2 L-Glutamine + 2 ATP + 2 H2O <=> Cob(II)yrinate a,c diamide + 2 L-Glutamate + 2 ADP + 2 Orthophosphate (R05815, EC 6.3.5.11). Catalysed by cobyrinic acid a,c-diamide synthase: cobB_2 (JS278_02439).

[Reaction sequence 8 (genes listed for only part of it)]
Step 1: L-Glutamate => L-Glutamyl-tRNA(Glu). tRNA(Glu) + L-Glutamate + ATP <=> L-Glutamyl-tRNA(Glu) + Diphosphate + AMP (R05578, EC 6.1.1.17). Catalysed by glutamyl-tRNA synthetase: gltX_1 (JS278_00937), gltX_2 (JS278_01402).
Step 2: L-Glutamyl-tRNA(Glu) => (S)-4-Amino-5-oxopentanoate. L-Glutamyl-tRNA(Glu) + NADPH + H+ <=> (S)-4-Amino-5-oxopentanoate + tRNA(Glu) + NADP+ (R04109, EC 1.2.1.70). Catalysed by glutamyl-tRNA reductase: hemA (JS278_00701).
Step 3: (S)-4-Amino-5-oxopentanoate => 5-Aminolevulinate. 5-Aminolevulinate <=> (S)-4-Amino-5-oxopentanoate (R02272, EC 5.4.3.8). Catalysed by glutamate-1-semialdehyde 2,1-aminomutase: hemL (JS278_00695).
Step 4: 5-Aminolevulinate => Porphobilinogen. 2 5-Aminolevulinate <=> Porphobilinogen + 2 H2O (R00036, EC 4.2.1.24). Catalysed by porphobilinogen synthase: hemB (JS278_00696).
Step 5: Porphobilinogen => Hydroxymethylbilane. 4 Porphobilinogen + H2O <=> Hydroxymethylbilane + 4 Ammonia (R00084, EC 2.5.1.61). Catalysed by hydroxymethylbilane synthase: hemC (JS278_00698).
Step 6: Hydroxymethylbilane => Uroporphyrinogen III. Hydroxymethylbilane <=> Uroporphyrinogen III + H2O (R03165, EC 4.2.1.75). Catalysed by uroporphyrinogen-III synthase: JS278_00697, JS278_02143; uroporphyrinogen III methyltransferase / synthase: nasF.
Step 7: Uroporphyrinogen III => Coproporphyrinogen III. Uroporphyrinogen III <=> Coproporphyrinogen III + 4 CO2 (R03197, EC 4.1.1.37). Catalysed by uroporphyrinogen decarboxylase: hemE (JS278_00700).
Step 8: Coproporphyrinogen III => Protoporphyrinogen IX. Reaction R03220 or R06895. No gene is listed for this step.
Step 9: Protoporphyrinogen IX => Protoporphyrin. Protoporphyrinogen IX + 3 Oxygen <=> Protoporphyrin + 3 Hydrogen peroxide (R03222, EC 1.3.3.4). Catalysed by protoporphyrinogen/coproporphyrinogen III oxidase: hemY_1 (JS278_00386), hemY_2 (JS278_00699).
Step 10: Protoporphyrin => Heme. Protoporphyrin + Fe2+ <=> Heme + 2 H+ (R00310, EC 4.98.1.1). Catalysed by protoporphyrin/coproporphyrin ferrochelatase: hemH (JS278_00702).

[Reaction sequence 9 (genes listed for only part of it)]
Step 1: Cob(II)yrinate a,c diamide => Adenosyl cobyrinate a,c diamide. 2 ATP + 2 Cob(II)yrinate a,c diamide + [Reduced NADPH---hemoprotein reductase] <=> 2 Triphosphate + 2 Adenosyl cobyrinate a,c diamide + [Oxidized NADPH---hemoprotein reductase] (R12184, EC 2.5.1.17). Catalysed by cob(I)alamin adenosyltransferase: JS278_01547; cob(I)alamin adenosyltransferase: btuR (JS278_02440).
Step 2: Adenosyl cobyrinate a,c diamide => Adenosyl cobyrinate hexaamide. Adenosyl cobyrinate a,c diamide + 4 L-Glutamine + 4 ATP + 4 H2O <=> Adenosyl cobyrinate hexaamide + 4 L-Glutamate + 4 Orthophosphate + 4 ADP (R05225, EC 6.3.5.10). Catalysed by adenosylcobyric acid synthase: cobQ_2 (JS278_02452).
Step 3: Adenosyl cobyrinate hexaamide => Adenosyl cobinamide. ATP + Adenosyl cobyrinate hexaamide + (R)-1-Aminopropan-2-ol <=> ADP + Orthophosphate + Adenosyl cobinamide (R07302, EC 6.3.1.10). Catalysed by adenosylcobinamide-phosphate synthase: cobD (JS278_02453).
Step 4: Adenosyl cobinamide => Adenosyl cobinamide phosphate. Adenosyl cobinamide + ATP <=> Adenosyl cobinamide phosphate + ADP (R05221, EC 2.7.1.156). Catalysed by adenosylcobinamide kinase / adenosylcobinamide-phosphate guanylyltransferase: cobU (JS278_02435). Alternatively: Adenosyl cobinamide + GTP <=> Adenosyl cobinamide phosphate + GDP (R06558, EC 2.7.1.156). Catalysed by adenosylcobinamide kinase / adenosylcobinamide-phosphate guanylyltransferase: cobU.
* Alternative to steps 3-4: Adenosyl cobyrinate hexaamide => Adenosyl cobinamide phosphate. Adenosyl cobyrinate hexaamide + D-1-Aminopropan-2-ol O-phosphate + ATP <=> Adenosyl cobinamide phosphate + ADP + Orthophosphate (R06529, EC 6.3.1.10). Catalysed by adenosylcobinamide-phosphate synthase: cobD.
Step 5: Adenosyl cobinamide phosphate => Adenosine-GDP-cobinamide. Adenosyl cobinamide phosphate + GTP <=> Adenosine-GDP-cobinamide + Diphosphate (R05222, EC 2.7.7.62). Catalysed by adenosylcobinamide kinase / adenosylcobinamide-phosphate guanylyltransferase: cobU.
Step 6: New starting compound: Dimethylbenzimidazole => N1-(5-Phospho-alpha-D-ribosyl)-5,6-dimethylbenzimidazole. Nicotinate D-ribonucleotide + Dimethylbenzimidazole <=> Nicotinate + N1-(5-Phospho-alpha-D-ribosyl)-5,6-dimethylbenzimidazole + H+ (R04148, EC 2.4.2.21). Catalysed by nicotinate-nucleotide--dimethylbenzimidazole phosphoribosyltransferase: cobT (JS278_02436).
Step 7: N1-(5-Phospho-alpha-D-ribosyl)-5,6-dimethylbenzimidazole => alpha-Ribazole. Reaction R04594. No gene is listed for this step.
Step 8: Adenosine-GDP-cobinamide + alpha-Ribazole => Cobamide coenzyme. Cobamide coenzyme + GMP <=> Adenosine-GDP-cobinamide + alpha-Ribazole (R05223, EC 2.7.8.26). Catalysed by adenosylcobinamide-GDP ribazoletransferase: cobS (JS278_02434).

[Reaction sequence 10 (genes listed for only part of it)]
Step 1: Uroporphyrinogen III => Precorrin 2. Reaction R03194 (sumT, nasF), as in step 1 of reaction sequence 7.
Step 2: Precorrin 2 => Precorrin 3A. S-Adenosyl-L-methionine + Precorrin 2 <=> S-Adenosyl-L-homocysteine + Precorrin 3A + H+ (R03948, EC 2.1.1.130). Catalysed by precorrin-2/cobalt-factor-2 C20-methyltransferase: cobI.
Step 3: Precorrin 3A => Precorrin 3B. Reaction R05217. No gene is listed for this step.
Step 4: Precorrin 3B => Precorrin 4. S-Adenosyl-L-methionine + Precorrin 3B <=> S-Adenosyl-L-homocysteine + Precorrin 4 (R05180, EC 2.1.1.131). Catalysed by cobalt-precorrin 5A hydrolase / cobalt-factor III methyltransferase / precorrin-3B C17-methyltransferase: cbiH.
Step 5: Precorrin 4 => Precorrin 5. S-Adenosyl-L-methionine + Precorrin 4 <=> S-Adenosyl-L-homocysteine + Precorrin 5 (R05181, EC 2.1.1.133). Catalysed by precorrin-4/cobalt-precorrin-4 C11-methyltransferase: cbiF.
Step 6: Precorrin 5 => Precorrin 6X. Precorrin 6X + Acetate + S-Adenosyl-L-homocysteine <=> Precorrin 5 + S-Adenosyl-L-methionine + H2O (R05219, EC 2.1.1.152). Catalysed by precorrin-6A synthase: JS278_02025.
Step 7: Precorrin 6X => Precorrin 6Y. Precorrin 6Y + NADP+ <=> Precorrin 6X + NADPH + H+ (R05150, EC 1.3.1.54). Catalysed by precorrin-6A/cobalt-precorrin-6A reductase: cobK.
Step 8: Precorrin 6Y => Precorrin 8X. 2 S-Adenosyl-L-methionine + Precorrin 6Y <=> 2 S-Adenosyl-L-homocysteine + Precorrin 8X + CO2 (R05149, EC 2.1.1.132). Catalysed by precorrin-6B C5,15-methyltransferase / cobalt-precorrin-6B C5,C15-methyltransferase: cobL.
Step 9: Precorrin 8X <=> Hydrogenobyrinate (R05177, EC 5.4.99.61). Catalysed by precorrin-8X/cobalt-precorrin-8 methylmutase: cobH.
Step 10: Hydrogenobyrinate => Hydrogenobyrinate a,c diamide. Hydrogenobyrinate + 2 L-Glutamine + 2 ATP + 2 H2O <=> Hydrogenobyrinate a,c diamide + 2 Orthophosphate + 2 L-Glutamate + 2 ADP (R05224, EC 6.3.5.9). Catalysed by cobyrinic acid a,c-diamide synthase: cobB_2.
Step 11: Hydrogenobyrinate a,c diamide => Cob(II)yrinate a,c diamide. Reaction R05227. No gene is listed for this step.

[Reaction sequence 11 (genes listed for only part of it)]
Step 1: GTP => 2,5-Diamino-6-(5-phospho-D-ribosylamino)pyrimidin-4(3H)-one. GTP + 4 H2O <=> Formate + 2,5-Diamino-6-(5-phospho-D-ribosylamino)pyrimidin-4(3H)-one + 2 Orthophosphate (R00425, EC 3.5.4.25). Catalysed by 3,4-dihydroxy 2-butanone 4-phosphate synthase / GTP cyclohydrolase II: ribBA (JS278_01042).
Step 2: 2,5-Diamino-6-(5-phospho-D-ribosylamino)pyrimidin-4(3H)-one => 5-Amino-6-(5'-phosphoribosylamino)uracil. 2,5-Diamino-6-(5-phospho-D-ribosylamino)pyrimidin-4(3H)-one + H2O <=> 5-Amino-6-(5'-phosphoribosylamino)uracil + Ammonia (R03459, EC 3.5.4.26). Catalysed by diaminohydroxyphosphoribosylaminopyrimidine deaminase / 5-amino-6-(5-phosphoribosylamino)uracil reductase: ribD (JS278_01040).
Step 3: 5-Amino-6-(5'-phosphoribosylamino)uracil => 5-Amino-6-(5'-phospho-D-ribitylamino)uracil. 5-Amino-6-(5'-phospho-D-ribitylamino)uracil + NADP+ <=> 5-Amino-6-(5'-phosphoribosylamino)uracil + NADPH + H+ (R03458, EC 1.1.1.193). Catalysed by diaminohydroxyphosphoribosylaminopyrimidine deaminase / 5-amino-6-(5-phosphoribosylamino)uracil reductase: ribD.
Step 4: 5-Amino-6-(5'-phospho-D-ribitylamino)uracil => 5-Amino-6-(1-D-ribitylamino)uracil. Reaction R07280. No gene is listed for this step.
Step 5: New starting compound: D-Ribulose 5-phosphate => L-3,4-Dihydroxybutan-2-one 4-phosphate. D-Ribulose 5-phosphate <=> L-3,4-Dihydroxybutan-2-one 4-phosphate + Formate (R07281, EC 4.1.99.12). Catalysed by 3,4-dihydroxy 2-butanone 4-phosphate synthase / GTP cyclohydrolase II: ribBA.
Step 6: 5-Amino-6-(1-D-ribitylamino)uracil + L-3,4-Dihydroxybutan-2-one 4-phosphate => 6,7-Dimethyl-8-(D-ribityl)lumazine. 5-Amino-6-(1-D-ribitylamino)uracil + L-3,4-Dihydroxybutan-2-one 4-phosphate <=> 6,7-Dimethyl-8-(D-ribityl)lumazine + 2 H2O + Orthophosphate (R04457, EC 2.5.1.78). Catalysed by 6,7-dimethyl-8-ribityllumazine synthase: ribH (JS278_01043).
Step 7: 6,7-Dimethyl-8-(D-ribityl)lumazine => Riboflavin. 2 6,7-Dimethyl-8-(D-ribityl)lumazine <=> Riboflavin + 5-Amino-6-(1-D-ribitylamino)uracil (R00066, EC 2.5.1.9). Catalysed by riboflavin synthase: ribE (JS278_01041).
Step 8: Riboflavin => FMN. ATP + Riboflavin <=> ADP + FMN (R00549, EC 2.7.1.26). Catalysed by riboflavin kinase / FMN adenylyltransferase: ribF (JS278_01321).
Step 9: FMN => FAD. ATP + FMN <=> Diphosphate + FAD (R00161, EC 2.7.7.2). Catalysed by riboflavin kinase / FMN adenylyltransferase: ribF.

[Reaction sequence 12 (genes listed for only part of it)]
Step 1: L-Glutamyl-tRNA(Glu) => (S)-4-Amino-5-oxopentanoate. Reaction R04109 (hemA), as in step 2 of reaction sequence 8.
Step 2: (S)-4-Amino-5-oxopentanoate => 5-Aminolevulinate. Reaction R02272 (hemL), as in step 3 of reaction sequence 8.
Step 3: 5-Aminolevulinate => Porphobilinogen. Reaction R00036 (hemB), as in step 4 of reaction sequence 8.
Step 4: Porphobilinogen => Hydroxymethylbilane. Reaction R00084 (hemC), as in step 5 of reaction sequence 8.
Step 5: Hydroxymethylbilane => Uroporphyrinogen III. Reaction R03165 (JS278_00697, JS278_02143, nasF), as in step 6 of reaction sequence 8.
Step 6: Uroporphyrinogen III => Coproporphyrinogen III. Reaction R03197 (hemE), as in step 7 of reaction sequence 8.
Step 7: Coproporphyrinogen III => Coproporphyrin III. Coproporphyrinogen III + 3 Oxygen <=> Coproporphyrin III + 3 Hydrogen peroxide (R04178, EC 1.3.3.15). Catalysed by protoporphyrinogen/coproporphyrinogen III oxidase: hemY_1, hemY_2.
Step 8: Coproporphyrin III => Fe-coproporphyrin III. Fe-coproporphyrin III + 2 H+ <=> Coproporphyrin III + Fe2+ (R11329, EC 4.99.1.9). Catalysed by protoporphyrin/coproporphyrin ferrochelatase: hemH.
Step 9: Fe-coproporphyrin III => Heme. Reaction R11522. No gene is listed for this step.

Name of this pathway: Biosynthesis of cofactors - Acidipropionibacterium virtanenii
KEGG pathway acij01240
Class: Pathway map
